Cardiolipin Biosynthesis CL(i-12:0/18:2(9Z,11Z)/i-16:0/18:2(9Z,11Z)) (SMP0049302, PW050210)

Organism: Homo sapiens
Category: Disease

Description:
Cardiolipin (CL) is an important component of the inner mitochondrial membrane where it constitutes about 20% of the total lipid composition. It is essential for the optimal function of numerous enzymes that are involved in mitochondrial energy metabolism. (Wikipedia) Cardiolipin biosynthesis occurs mainly in the mitochondria, but there also exists an alternative synthesis route for CDP-diacylglycerol that takes place in the endoplasmic reticulum. This second route may supplement this pathway. All membrane-localized enzymes are coloured dark green in the image. First, dihydroxyacetone phosphate (or glycerone phosphate) from glycolysis is used by the cytosolic enzyme glycerol-3-phosphate dehydrogenase [NAD(+)] to synthesize sn-glycerol 3-phosphate. Second, the mitochondrial outer membrane enzyme glycerol-3-phosphate acyltransferase esterifies an acyl-group to the sn-1 position of sn-glycerol 3-phosphate to form 1-acyl-sn-glycerol 3-phosphate (lysophosphatidic acid or LPA). Third, the enzyme 1-acyl-sn-glycerol-3-phosphate acyltransferase converts LPA into phosphatidic acid (PA or 1,2-diacyl-sn-glycerol 3-phosphate) by esterifying an acyl-group to the sn-2 position of the glycerol backbone. PA is then transferred to the inner mitochondrial membrane to continue cardiolipin synthesis. Fourth, magnesium-dependent phosphatidate cytidylyltransferase catalyzes the conversion of PA into CDP-diacylglycerol. Fifth, CDP-diacylglycerol--glycerol-3-phosphate 3-phosphatidyltransferase synthesizes phosphatidylglycerophosphate (PGP). Sixth, phosphatidylglycerophosphatase and protein-tyrosine phosphatase dephosphorylates PGP to form phosphatidylglycerol (PG). Last, cardiolipin synthase catalyzes the synthesis of cardiolipin by transferring a phosphatidyl group from a second CDP-diacylglycerol to PG. It requires a divalent metal cation cofactor. Newly synthesized cardiolipins undergo remodeling, a process carried out by the enzyme tafazzin. A mutated tafazzin gene disrupts this post-synthetic remodeling and causes Barth syndrome (BTHS), an X-linked human disease (PMID: 16973164). BTHS patients seem to lack acyl specificity and consequently, many potential cardiolipin species can exist (PMID: 16226238).

Proteins:
Phosphatidate cytidylyltransferase 2 (CDS2, O95674); Cardiolipin synthase (CRLS1, Q9UJA2); CDP-diacylglycerol--glycerol-3-phosphate 3-phosphatidyltransferase, mitochondrial (PGS1, Q32NB8); Glycerol-3-phosphate acyltransferase 1, mitochondrial (GPAM, Q9HCL2); Glycerol-3-phosphate dehydrogenase [NAD(+)], cytoplasmic (GPD1, P21695); Phosphatidylglycerophosphatase and protein-tyrosine phosphatase 1 (PTPMT1, Q8WUK0); 1-acyl-sn-glycerol-3-phosphate acyltransferase epsilon (AGPAT5, Q9NUQ2)

Metabolites:
(9Z,11Z)-Octadecadienoyl-CoA; CDP-DG(i-12:0/18:2(9Z,11Z)); CDP-DG(i-16:0/18:2(9Z,11Z)); CL(i-12:0/18:2(9Z,11Z)/i-16:0/18:2(9Z,11Z)); Coenzyme A; Cytidine monophosphate; Cytidine triphosphate; Dihydroxyacetone phosphate; Glycerol 3-phosphate; Hydrogen Ion; Isododecanoyl-CoA; LPA(i-12:0/0:0); NAD; NADH; PA(i-12:0/18:2(9Z,11Z)); PG(i-12:0/18:2(9Z,11Z)); PGP(i-12:0/18:2(9Z,11Z)); Phosphate; Pyrophosphate; Water

Reactions and transport:
1. NADH + Dihydroxyacetone phosphate + Hydrogen Ion => NAD + Glycerol 3-phosphate; catalysed by Glycerol-3-phosphate dehydrogenase [NAD(+)], cytoplasmic (GPD1)
2. Isododecanoyl-CoA + Glycerol 3-phosphate => Coenzyme A + LPA(i-12:0/0:0); catalysed by Glycerol-3-phosphate acyltransferase 1, mitochondrial (GPAM)
3. LPA(i-12:0/0:0) + (9Z,11Z)-Octadecadienoyl-CoA => Coenzyme A + PA(i-12:0/18:2(9Z,11Z)); catalysed by 1-acyl-sn-glycerol-3-phosphate acyltransferase epsilon (AGPAT5)
4. Cytidine triphosphate + PA(i-12:0/18:2(9Z,11Z)) => CDP-DG(i-12:0/18:2(9Z,11Z)) + Pyrophosphate; catalysed by Phosphatidate cytidylyltransferase 2 (CDS2); EC 2.7.7.41
5. CDP-DG(i-12:0/18:2(9Z,11Z)) + Glycerol 3-phosphate => Cytidine monophosphate + PGP(i-12:0/18:2(9Z,11Z)); catalysed by CDP-diacylglycerol--glycerol-3-phosphate 3-phosphatidyltransferase, mitochondrial (PGS1); EC 2.7.8.5
6. PGP(i-12:0/18:2(9Z,11Z)) + Water => PG(i-12:0/18:2(9Z,11Z)) + Phosphate; catalysed by Phosphatidylglycerophosphatase and protein-tyrosine phosphatase 1 (PTPMT1)
7. CDP-DG(i-16:0/18:2(9Z,11Z)) + PG(i-12:0/18:2(9Z,11Z)) => Cytidine monophosphate + CL(i-12:0/18:2(9Z,11Z)/i-16:0/18:2(9Z,11Z)); catalysed by Cardiolipin synthase (CRLS1)

Linked pathways:
Glycolysis via Dihydroxyacetone phosphate

References:
PMID 16678169, PMID 21173190, PMID 22409430, PMID 18238778, PMID 16460752, PMID 24549054, PMID 7772607, PMID 14702039, PMID 17974005